AGORA2 Escherichia coli MS 196 1: Phenylpropanoid biosynthesis
Organism: Escherichia coli MS 196 1
4 reactions and 2 genes.

1. Coniferyl aldehyde:NADP oxidoreductase (CALDHOR)
   Coniferaldehyde + H2O + NADP+ <-> Ferulate + 2 H+ + NADPH  (cytosol)
   Genes: WP_001299679.1 or HMPREF9551_RS01845

2. Coniferyl aldehyde:NAD oxidoreductase (CALDOR)
   Coniferaldehyde + H2O + NAD+ <-> Ferulate + 2 H+ + NADH  (cytosol)
   Genes: HMPREF9551_RS01845 or WP_001299679.1

3. sinapoyl aldehyde:NADP oxidoreductase (SALDOR)
   H2O + NADP+ + Sinapaldehyde <-> 2 H+ + NADPH + Sinapate  (cytosol)
   Genes: HMPREF9551_RS01845 or WP_001299679.1

4. sinapoyl aldehyde:NAD oxidoreductase (SPLALDOR)
   H2O + NAD+ + Sinapaldehyde <-> 2 H+ + NADH + Sinapate  (cytosol)
   Genes: WP_001299679.1 or HMPREF9551_RS01845

Genes: WP_001299679.1, HMPREF9551_RS01845